Polyketide sugar unit biosynthesis in Azorhizobium caulinodans (strain ATCC 43989 / DSM 5975 / ORS 571)
Subsystem of Path2Models BMID000000140621, a genome-scale metabolic model of Azorhizobium caulinodans (strain ATCC 43989 / DSM 5975 / ORS 571). It holds 4 reactions and 10 genes.
The model assigns no subsystems; reactions are grouped by the KEGG pathway of their KEGG reaction, so a group may be only a fragment of its pathway. Arrows are two-way because the pipeline did not curate directions.

1. dTDP-6-deoxy-L-talose:NADP+ 4-oxidoreductase, EC 1.1.1.133, 1.1.1.134
   H(+) + dTDP-4-dehydro-6-deoxy-L-mannose(2-) + NADPH <=> NADP(+) + dTDP-6-deoxy-beta-L-mannose  (intracellular)
   Genes: AZC_1832 or MetaCyc_GJF3_1856_MONOMER

2. dTDP-4-dehydro-6-deoxy-D-glucose 3,5-epimerase, EC 5.1.3.13
   dTDP-4-dehydro-6-deoxy-L-mannose(2-) <=> dTDP-4-dehydro-6-deoxy-alpha-D-glucose  (intracellular)
   Genes: AZC_1834 or AZC_3477 or MetaCyc_GJF3_3515_MONOMER

3. dTDPglucose 4,6-hydro-lyase, EC 4.2.1.46
   H2O + dTDP-4-dehydro-6-deoxy-alpha-D-glucose <=> dTDP-alpha-D-glucose  (intracellular)
   Genes: AZC_1571 or AZC_1833 or MetaCyc_GJF3_1857_MONOMER

4. dTTP:alpha-D-glucose-1-phosphate thymidylyltransferase, EC 2.7.7.24, 2.7.7.33
   H(+) + diphosphate(3-) + dTDP-alpha-D-glucose <=> H(+) + dTTP(3-) + alpha-D-glucose 1-phosphate(2-)  (intracellular)
   Genes: AZC_1831 or MetaCyc_GJF3_1855_MONOMER

Genes: AZC_1832, MetaCyc_GJF3_1856_MONOMER, AZC_1834, AZC_3477, MetaCyc_GJF3_3515_MONOMER, AZC_1571, AZC_1833, MetaCyc_GJF3_1857_MONOMER, AZC_1831, MetaCyc_GJF3_1855_MONOMER